PlantCoreMetabolism v1.3.0 (NAMlab/PlantEd): aerobicrespiration--electrondonorIII
Organism: an organism or community that the file does not name
6 reactions.

1. NADH-DEHYDROG-A-RXN:NADH dehydrogenase (ubiquinone) (NADH_DEHYDROG_A_RXN_mi_root), EC 1.6.5.3
   5 H+ [mitochondrion] + UBIQUINONE [mitochondrion innermembrane interacting with cristal space] + NADH [mitochondrion] → 4 H+ [mitochondrial intermembrane space] + UBIQUINOL [mitochondrion innermembrane interacting with cristal space] + NAD [mitochondrion]

2. SUCCINATE-DEHYDROGENASE-UBIQUINONE-RXN:Succinate dehydrogenase (ubiquinone) (SUCCINATE_DEHYDROGENASE_UBIQUINONE_RXN_mi_root), EC 1.3.5.1
   UBIQUINONE [mitochondrion innermembrane interacting with cristal space] + SUC [mitochondrion] → FUM [mitochondrion] + UBIQUINOL [mitochondrion innermembrane interacting with cristal space]

3. NADH-DEHYDROG-A-RXN:NADH dehydrogenase (ubiquinone) (NADH_DEHYDROG_A_RXN_mi_stem), EC 1.6.5.3
   UBIQUINONE [mitochondrion innermembrane interacting with cristal space] + NADH [mitochondrion] + 5 H+ [mitochondrion] → 4 H+ [mitochondrial intermembrane space] + UBIQUINOL [mitochondrion innermembrane interacting with cristal space] + NAD [mitochondrion]

4. SUCCINATE-DEHYDROGENASE-UBIQUINONE-RXN:Succinate dehydrogenase (ubiquinone) (SUCCINATE_DEHYDROGENASE_UBIQUINONE_RXN_mi_stem), EC 1.3.5.1
   UBIQUINONE [mitochondrion innermembrane interacting with cristal space] + SUC [mitochondrion] → FUM [mitochondrion] + UBIQUINOL [mitochondrion innermembrane interacting with cristal space]

5. NADH-DEHYDROG-A-RXN:NADH dehydrogenase (ubiquinone) (NADH_DEHYDROG_A_RXN_mi_leaf), EC 1.6.5.3
   UBIQUINONE [mitochondrion innermembrane interacting with cristal space] + NADH [mitochondrion] + 5 H+ [mitochondrion] → 4 H+ [mitochondrial intermembrane space] + UBIQUINOL [mitochondrion innermembrane interacting with cristal space] + NAD [mitochondrion]

6. SUCCINATE-DEHYDROGENASE-UBIQUINONE-RXN:Succinate dehydrogenase (ubiquinone) (SUCCINATE_DEHYDROGENASE_UBIQUINONE_RXN_mi_leaf), EC 1.3.5.1
   UBIQUINONE [mitochondrion innermembrane interacting with cristal space] + SUC [mitochondrion] → FUM [mitochondrion] + UBIQUINOL [mitochondrion innermembrane interacting with cristal space]